Degradation of aromatic compounds - Phaeobacter porticola
KEGG pathway php01220
Organism: Phaeobacter porticola (Prokaryotes > Bacteria > Alphaproteobacteria > Phaeobacter)
Projected from a reference pathway through KEGG orthologs, so not all of it need apply to this organism.
Class: Pathway map

Microorganisms are known to be capable of degrading diverse chemical substances including man-made chemicals in the environment that are mostly aromatic compounds. This diagram illustrates combination patterns of reaction modules for biodegradation of aromatic compounds, consisting of three main types of ring dihydroxylation modules, followed by meta- or ortho-cleavage modules, together with an optional preprocessing module for converting methyl group to carboxyl group on the aromatic ring.

## Homoprotocatechuate degradation, homoprotocatechuate => 2-oxohept-3-enedioate (module M00533, partly present)
1. 3,4-Dihydroxyphenylacetate => 2-Hydroxy-5-carboxymethylmuconate semialdehyde. 3,4-Dihydroxyphenylacetate + Oxygen <=> 2-Hydroxy-5-carboxymethylmuconate semialdehyde (R03303, EC 1.13.11.15). Catalysed by 3,4-dihydroxyphenylacetate 2,3-dioxygenase: hpcB (PhaeoP97_03881).
2. 2-Hydroxy-5-carboxymethylmuconate semialdehyde => 5-Carboxymethyl-2-hydroxymuconate. 2-Hydroxy-5-carboxymethylmuconate semialdehyde + NAD+ + H2O <=> 5-Carboxymethyl-2-hydroxymuconate + NADH + H+ (R04418, EC 1.2.1.60). Catalysed by 5-carboxymethyl-2-hydroxymuconic-semialdehyde dehydrogenase: hpcC (PhaeoP97_03882).
3. 5-Carboxymethyl-2-hydroxymuconate <=> 5-Carboxy-2-oxohept-3-enedioate (R04379, EC 5.3.3.10). Catalysed by 5-carboxymethyl-2-hydroxymuconate isomerase: PhaeoP97_03883.
4. 5-Carboxy-2-oxohept-3-enedioate => 2-Hydroxyhepta-2,4-dienedioate. Reaction R04380. No gene is listed for this step.
5. 2-Hydroxyhepta-2,4-dienedioate => 2-Oxohept-3-enedioate. Reaction R04134. No gene is listed for this step.

## Further reactions
- 4-Hydroxy-2-oxopentanoate => Pyruvate + Acetaldehyde. Acetaldehyde + Pyruvate <=> 4-Hydroxy-2-oxopentanoate (R00750, EC 4.1.3.39). Catalysed by 4-hydroxy 2-oxovalerate aldolase: leuA_2 (PhaeoP97_04061).
- Acetaldehyde => Acetyl-CoA. Acetaldehyde + CoA + NAD+ <=> Acetyl-CoA + NADH + H+ (R00228, EC 1.2.1.10). Catalysed by acetaldehyde dehydrogenase: bphJ (PhaeoP97_04062).
- trans-Cinnamate => cis-3-(3-Carboxyethenyl)-3,5-cyclohexadiene-1,2-diol. trans-Cinnamate + Oxygen + NADH + H+ <=> cis-3-(3-Carboxyethenyl)-3,5-cyclohexadiene-1,2-diol + NAD+ (R06783, EC 1.14.12.19). Catalysed by 3-phenylpropionate/trans-cinnamate dioxygenase ferredoxin reductase component: thcD (PhaeoP97_00578).
- trans-3-Hydroxycinnamate => trans-2,3-Dihydroxycinnamate. trans-3-Hydroxycinnamate + Oxygen + NADH + H+ <=> trans-2,3-Dihydroxycinnamate + H2O + NAD+ (R06787, EC 1.14.13.127). Catalysed by 3-(3-hydroxy-phenyl)propionate hydroxylase: mhpA (PhaeoP97_00271).
- 2-Oxo-2,3-dihydrofuran-5-acetate => 3-Oxoadipate. 2-Oxo-2,3-dihydrofuran-5-acetate + H2O <=> 3-Oxoadipate (R02991, EC 3.1.1.24). Catalysed by 3-oxoadipate enol-lactonase: PhaeoP97_02898.
- 3,4-Dihydroxybenzoate => 3-Carboxy-cis,cis-muconate. 3,4-Dihydroxybenzoate + Oxygen <=> 3-Carboxy-cis,cis-muconate (R01631, EC 1.13.11.3). Catalysed by protocatechuate 3,4-dioxygenase, alpha subunit: pcaG (PhaeoP97_00197); protocatechuate 3,4-dioxygenase, beta subunit: pcaH (PhaeoP97_00198).
- 3-Carboxy-cis,cis-muconate => 2-Carboxy-2,5-dihydro-5-oxofuran-2-acetate. 2-Carboxy-2,5-dihydro-5-oxofuran-2-acetate <=> 3-Carboxy-cis,cis-muconate (R03307, EC 5.5.1.2). Catalysed by 3-carboxy-cis,cis-muconate cycloisomerase: PhaeoP97_02900.
- 2-Carboxy-2,5-dihydro-5-oxofuran-2-acetate => 2-Oxo-2,3-dihydrofuran-5-acetate. 2-Carboxy-2,5-dihydro-5-oxofuran-2-acetate <=> 2-Oxo-2,3-dihydrofuran-5-acetate + CO2 (R03470, EC 4.1.1.44). Catalysed by 4-carboxymuconolactone decarboxylase: pcaC (PhaeoP97_00199), PhaeoP97_00978, PhaeoP97_01021, PhaeoP97_01845.
- 4-Hydroxybenzoate => 3,4-Dihydroxybenzoate. 4-Hydroxybenzoate + Oxygen + NADPH + H+ <=> 3,4-Dihydroxybenzoate + NADP+ + H2O (R01298, EC 1.14.13.2). Catalysed by p-hydroxybenzoate 3-monooxygenase: pobA (PhaeoP97_03078).
- 2,4-Dichlorophenoxyacetate => 2,4-Dichlorophenol. 2,4-Dichlorophenoxyacetate + 2-Oxoglutarate + Oxygen <=> 2,4-Dichlorophenol + Glyoxylate + Succinate + CO2 (R05419, EC 1.14.11.-). Catalysed by 2,4-dichlorophenoxyacetate dioxygenase: PhaeoP97_00028.
- 4-Chlorophenoxyacetate => 4-Chlorophenol. 4-Chlorophenoxyacetate + 2-Oxoglutarate + Oxygen <=> 4-Chlorophenol + Glyoxylate + Succinate + CO2 (R05493, EC 1.14.11.-). Catalysed by 2,4-dichlorophenoxyacetate dioxygenase: PhaeoP97_00028.
- 3-(3-Hydroxyphenyl)propanoic acid => 3-(2,3-Dihydroxyphenyl)propanoate. 3-(3-Hydroxyphenyl)propanoic acid + Oxygen + NADH + H+ <=> 3-(2,3-Dihydroxyphenyl)propanoate + H2O + NAD+ (R06786, EC 1.14.13.127). Catalysed by 3-(3-hydroxy-phenyl)propionate hydroxylase: mhpA.
- Phenylpropanoate => cis-3-(Carboxy-ethyl)-3,5-cyclo-hexadiene-1,2-diol. Phenylpropanoate + Oxygen + NADH + H+ <=> cis-3-(Carboxy-ethyl)-3,5-cyclo-hexadiene-1,2-diol + NAD+ (R06782, EC 1.14.12.19). Catalysed by 3-phenylpropionate/trans-cinnamate dioxygenase ferredoxin reductase component: thcD.
- 1-Hydroxymethylnaphthalene => 1-Naphthaldehyde. 1-Hydroxymethylnaphthalene + NAD+ <=> 1-Naphthaldehyde + NADH + H+ (R06917, EC 1.1.1.1). Catalysed by S-(hydroxymethyl)glutathione dehydrogenase / alcohol dehydrogenase: frmA (PhaeoP97_00193).
- (2-Naphthyl)methanol => 2-Naphthaldehyde. (2-Naphthyl)methanol + NAD+ <=> 2-Naphthaldehyde + NADH + H+ (R06927, EC 1.1.1.1). Catalysed by S-(hydroxymethyl)glutathione dehydrogenase / alcohol dehydrogenase: frmA.
